P1_A9 (Mvgnu/glyclact): Sulfur metabolism
Organism: an organism or community that the file does not name
4 reactions and 1 gene.
The model file names no subsystems; reactions are grouped by the subsystem or pathway that their identifiers have in BiGG, VMH, KEGG or MetaCyc, so a group may be only a fragment of its pathway.

reaction | equation | compartment | EC | gene rule | PMID
Adenosine 5'-phosphosulfate reductase; | Adenosine 5'-phosphosulfate + Reduced thioredoxin => AMP + 2 H+ + Sulfite + Oxidized thioredoxin | cytosol | 1.8.4.10 | OCCDPDAO_00462 | -
Thiosulfate Reductase | Oxidized glutathione + Hydrogen sulfide + Sulfite => 2 Reduced glutathione + Thiosulfate | cytosol | 2.8.1.3 | - | -
FMNH2 dependent monooxygenase  pentanesulfonate | Reduced FMN + O2 + Pentanesulfonate => FMN C17H19N4O9P + H2O + H+ + Pentanal + Sulfite | cytosol | - | - | -
Metanesulfonate reductase  NADPH2 | Methanethiol + 3 H2O + 3 NADP+ <=> 4 H+ + Methanesulfonate + 3 NADPH | cytosol | 1.8.2.2 | - | -